One subsystem of AGORA2 Escherichia coli TA280, a genome-scale metabolic model of Escherichia coli TA280, version 2.01: 3 reactions and 1 gene.

reaction | equation | compartment | EC | gene rule | PMID
Myo-Inositol 1-Phosphatase | H2O + 1D-myo-inositol 1-phosphate(2-) -> myo-inositol + phosphate | cytosol | 3.1.3.25 | ECNG_RS16485 | -
Myo-Inositol 3-Phosphatase | H2O + 1D-myo-inositol 3-phosphate(2-) -> myo-inositol + phosphate | cytosol | 3.1.3.25 | ECNG_RS16485 | -
Myo-Inositol 4-Phosphatase | H2O + 1D-myo-inositol 4-phosphate(2-) -> myo-inositol + phosphate | cytosol | 3.1.3.25 | ECNG_RS16485 | -

Subsystem: Inositol phosphate metabolism